Bifidobacterium_adolescentis (ChildrenGutMicrobialGEMs): Purine metabolism
Organism: Bifidobacterium adolescentis
38 reactions.

1. Ribonucleotide reductase: ATP (rxn05232), EC 1.17.4.2
   ATP + trdrd → H2O + trdox + dATP  (cytosol)

2. ATP:GTP 3'-pyrophosphotransferase (rxn00303), EC 2.7.6.5
   ATP + GTP ⇌ AMP + Guanosine 5'-triphosphate,3'-diphosphate  (cytosol)

3. ATP:AMP phosphotransferase (rxn01127), EC 2.7.4.11
   ATP + dAMP ⇌ ADP + dADP  (cytosol)

4. 1-(5-Phosphoribosyl)-5-amino-4-carboxyimidazole:L-aspartate ligase (rxn03147), EC 6.3.2.6
   ATP + 5'-Phosphoribosyl-4-carboxy-5-aminoimidazole + L-Aspartate → 2 H+ + ADP + Phosphate + SAICAR  (cytosol)

5. 1-(5'-Phosphoribosyl)-5-amino-4-(N-succinocarboxamide)-imidazole (rxn03136), EC 4.3.2.2
   SAICAR ⇌ Fumarate + AICAR  (cytosol)

6. N6-(1,2-Dicarboxyethyl)AMP AMP-lyase (rxn00800), EC 4.3.2.2
   Adenylosuccinate ⇌ Fumarate + AMP  (cytosol)

7. 10-Formyltetrahydrofolate:5'-phosphoribosyl-5-amino-4- (rxn03137), EC 2.1.2.3
   10-Formyltetrahydrofolate + AICAR ⇌ Tetrahydrofolate + FAICAR  (cytosol)

8. IMP 1,2-hydrolase (decyclizing) (rxn00832), EC 2.1.2.3
   H2O + IMP ⇌ FAICAR  (cytosol)

9. 5'-Phosphoribosylformylglycinamide:L-glutamine amido-ligase (rxn03084), EC 6.3.5.3
   ATP + H2O + L-Glutamine + N-Formyl-GAR → H+ + ADP + Phosphate + 5'-Phosphoribosylformylglycinamidine + L-Glutamate  (cytosol)

10. 2-(Formamido)-N1-(5-phosphoribosyl)acetamidine cyclo-ligase (rxn02937), EC 6.3.3.1
   ATP + 5'-Phosphoribosylformylglycinamidine ⇌ H+ + ADP + Phosphate + AIR  (cytosol)

11. Adenosine ribohydrolase (rxn00927), EC 3.2.2.1
   H2O + Adenosine ⇌ Adenine + D-Ribose  (cytosol)

12. Inosine ribohydrolase (rxn01299), EC 3.2.2.1
   H2O + Inosine ⇌ D-Ribose + HYXN  (cytosol)

13. Guanosine ribohydrolase (rxn01226), EC 3.2.2.1
   H2O + Guanosine ⇌ Guanine + D-Ribose  (cytosol)

14. Xanthosine ribohydrolase (rxn01545), EC 3.2.2.1
   H2O + Xanthosine ⇌ XAN + D-Ribose  (cytosol)

15. XMP:pyrophosphate phosphoribosyltransferase (rxn01544), EC 2.4.2.22
   PRPP + XAN → PPi + XMP  (cytosol)

16. Xanthosine-5'-phosphate:L-glutamine amido-ligase (AMP-forming) (rxn00917), EC 6.3.5.2
   ATP + H2O + L-Glutamine + XMP → H+ + PPi + L-Glutamate + AMP + GMP  (cytosol)

17. ATP:(d)GMP phosphotransferase (rxn00239), EC 2.7.4.8
   ATP + GMP ⇌ ADP + GDP  (cytosol)

18. IMP:NAD+ oxidoreductase (rxn00834), EC 1.1.1.205
   H2O + NAD + IMP ⇌ H+ + NADH + XMP  (cytosol)

19. Guanine aminohydrolase (rxn01225), EC 3.5.4.3
   NH3 + XAN → H+ + H2O + Guanine  (cytosol)
   Genes: unknown gene

20. GMP:pyrophosphate phosphoribosyltransferase (rxn00915), EC 2.4.2.22
   Guanine + PRPP → PPi + GMP  (cytosol)

21. IMP:pyrophosphate phosphoribosyltransferase (rxn00836), EC 2.4.2.8
   PRPP + HYXN → PPi + IMP  (cytosol)

22. IMP:L-aspartate ligase (GDP-forming) (rxn00838), EC 6.3.4.4
   GTP + L-Aspartate + IMP → 2 H+ + Phosphate + GDP + Adenylosuccinate  (cytosol)

23. AMP:pyrophosphate phosphoribosyltransferase (rxn00139), EC 2.4.2.7
   Adenine + PRPP → PPi + AMP  (cytosol)

24. Ribonucleotide reductase: GTP (rxn05234), EC 1.17.4.2
   trdrd + GTP → H2O + trdox + dGTP  (cytosol)

25. dGTP triphosphohydrolase (rxn01352), EC 3.1.5.1
   H2O + dGTP ⇌ H+ + Triphosphate + Deoxyguanosine  (cytosol)

26. 5-Phosphoribosylamine:pyrophosphate phosphoribosyltransferase (rxn00790), EC 2.4.2.14
   H2O + L-Glutamine + PRPP → PPi + L-Glutamate + 5-Phosphoribosylamine  (cytosol)

27. 5-Phospho-D-ribosylamine:glycine ligase (ADP-forming) (rxn02895), EC 6.3.4.13
   Glycine + ATP + 5-Phosphoribosylamine → H+ + ADP + Phosphate + GAR  (cytosol)

28. ATP:AMP phosphotransferase (rxn00097), EC 2.7.4.3
   ATP + AMP ⇌ 2 ADP  (cytosol)

29. 1-(5-Phospho-D-ribosyl)-5-amino-4-imidazolecarboxylate carboxy-lyase (rxn02938), EC 4.1.1.21
   H+ + 5'-Phosphoribosyl-4-carboxy-5-aminoimidazole → CO2 + AIR  (cytosol)

30. ATP pyrophosphate-lyase (cyclizing) (rxn00065), EC 4.6.1.1
   ATP → PPi + cAMP  (cytosol)

31. ATP:(d)GMP phosphotransferase (rxn01509), EC 2.7.4.12
   ATP + dGMP ⇌ ADP + dGDP  (cytosol)

32. ATP phosphohydrolase (protein-secreting) (rxn00062), EC 3.6.1.-
   ATP + H2O → H+ + ADP + Phosphate  (cytosol)
   Genes: unknown gene

33. rxn04457
   H+ + 5-Hydroxy-2-oxo-4-ureido-2,5-dihydro-1H-imidazole-5-carboxylate → CO2 + (R)-Allantoin  (cytosol)
   Genes: unknown gene

34. rxn04456, EC 4.1.1.-
   H+ + 5-Hydroxy-2-oxo-4-ureido-2,5-dihydro-1H-imidazole-5-carboxylate → CO2 + Allantoin  (cytosol)
   Genes: unknown gene

35. Urate:oxygen oxidoreductase (rxn01523), EC 1.7.3.3
   H2O2 + 5-Hydroxyisourate → H2O + O2 + Urate  (cytosol)
   Genes: unknown gene

36. xanthine:NAD+ oxidoreductase (rxn01522), EC 1.1.1.204
   H+ + NADH + Urate → H2O + NAD + XAN  (cytosol)
   Genes: unknown gene

37. (-)-Ureidoglycolate urea-lyase (rxn00562), EC 4.3.2.3
   Urea + Glyoxalate → Ureidoglycolate  (cytosol)
   Genes: unknown gene

38. Allantoate amidinohydrolase (rxn01746), EC 3.5.3.4
   Urea + Ureidoglycolate → H2O + Allantoate  (cytosol)
   Genes: unknown gene